# D-Amino acid metabolism - Salmonella enterica subsp. enterica serovar Enteritidis EC20090332
KEGG pathway senv00470
Organism: Salmonella enterica subsp. enterica serovar Enteritidis EC20090332 (Prokaryotes > Bacteria > Enterobacteria > Salmonella)
Derived from the reference map by orthology, which does not show that the pathway is active here.
Class: Metabolism > Metabolism of other amino acids

[Reactions]
  D-Ornithine => Putrescine. D-Ornithine <=> Putrescine + CO2 (R12304, EC 4.1.1.116). Catalysed by D-ornithine/D-lysine decarboxylase: AU39_11855.
  L-Arginine <=> D-Arginine (R00567, EC 5.1.1.10). Catalysed by amino-acid racemase: AU39_14525.
  L-Alanine <=> D-Alanine (R00401, EC 5.1.1.1). Catalysed by alanine racemase: AU39_06340, AU39_20180, alr (AU39_20800).
  D-Alanine => D-Alanyl-D-alanine. ATP + 2 D-Alanine <=> ADP + Orthophosphate + D-Alanyl-D-alanine (R01150, EC 6.3.2.4). Catalysed by D-alanine-D-alanine ligase: ddl (AU39_00650), AU39_01845.
  L-Aspartate <=> D-Aspartate (R00491, EC 5.1.1.13). Catalysed by aspartate racemase: AU39_22065.
  L-Glutamine <=> D-Glutamine (R00579, EC 5.1.1.10). Catalysed by amino-acid racemase: AU39_14525.
  D-Glutamine => D-Glutamate. D-Glutamine + H2O <=> D-Glutamate + Ammonia (R01579, EC 3.5.1.2). Catalysed by glutaminase: AU39_07890.
  D-Glutamate => UDP-N-acetylmuramoyl-L-alanyl-D-glutamate. ATP + UDP-N-acetylmuramoyl-L-alanine + D-Glutamate <=> ADP + Orthophosphate + UDP-N-acetylmuramoyl-L-alanyl-D-glutamate (R02783, EC 6.3.2.9). Catalysed by UDP-N-acetylmuramoylalanine--D-glutamate ligase: murD (AU39_00630).
  N-Acetyl-D-glutamate <=> N-Acetyl-L-glutamate (R13097, EC 5.1.1.25). Catalysed by L-Ala-D/L-Glu epimerase / N-acetyl-D-glutamate racemase: AU39_06965.
  L-Glutamate <=> D-Glutamate (R00260, EC 5.1.1.3). Catalysed by glutamate racemase: AU39_20320.
  L-Serine <=> D-Serine (R00589, EC 5.1.1.10). Catalysed by amino-acid racemase: AU39_14525.
  D-Serine <=> Pyruvate. D-Serine <=> Pyruvate + Ammonia (R00221, EC 4.3.1.18). Catalysed by D-serine dehydratase: AU39_18670.
  L-Ornithine <=> D-Ornithine (R00672, EC 5.1.1.10, 5.1.1.12). Catalysed by ornithine racemase: AU39_11845; amino-acid racemase: AU39_14525.
  D-Phenylalanine => Phenylpyruvate. D-Phenylalanine + H2O + Quinone <=> Phenylpyruvate + Ammonia + Hydroquinone (R01374, EC 1.4.5.1). Catalysed by D-amino-acid dehydrogenase: AU39_06335.
  L-Cysteine <=> D-Cysteine (R00903, EC 5.1.1.10). Catalysed by amino-acid racemase: AU39_14525.
  D-Cysteine => Pyruvate. D-Cysteine + H2O <=> Hydrogen sulfide + Ammonia + Pyruvate (R01874, EC 4.4.1.15). Catalysed by D-cysteine desulfhydrase: AU39_05445.
  LL-2,6-Diaminoheptanedioate <=> meso-2,6-Diaminoheptanedioate (R02735, EC 5.1.1.7). Catalysed by diaminopimelate epimerase: dapF (AU39_19360).
  meso-2,6-Diaminoheptanedioate => L-Lysine. meso-2,6-Diaminoheptanedioate <=> L-Lysine + CO2 (R00451, EC 4.1.1.20). Catalysed by diaminopimelate decarboxylase: AU39_14515.
  L-Lysine <=> D-Lysine (R00460, EC 5.1.1.10). Catalysed by amino-acid racemase: AU39_14525.
  D-Lysine => Cadaverine. D-Lysine <=> Cadaverine + CO2 (R12305, EC 4.1.1.116). Catalysed by D-ornithine/D-lysine decarboxylase: AU39_11855.

[Compounds on the reference map, across all species]
Pyruvate; L-Glutamate; 2-Oxoglutarate; Oxaloacetate; Glycine; L-Alanine; L-Lysine; L-Aspartate; L-Arginine; L-Glutamine; L-Serine; L-Methionine; L-Ornithine; L-Phenylalanine; Acetaldehyde; L-Cysteine; D-Alanine; Putrescine; L-Histidine; L-Proline; Phenylpyruvate; L-Threonine; D-Glutamate; D-Aspartate; 5-Aminopentanoate; 2,5-Dioxopentanoate; D-Ornithine; N-Acetyl-L-glutamate; LL-2,6-Diaminoheptanedioate; meso-2,6-Diaminoheptanedioate; UDP-N-acetylmuramoyl-L-alanyl-D-glutamate; D-Lysine; D-Serine; D-Proline; D-Arginine; D-Cysteine; D-Glutamine; D-Threonine; D-Methionine; D-Alanyl-D-alanine; 5-Amino-2-oxopentanoic acid; Hydroxyproline; 4-Methylthio-2-oxobutanoic acid; Bacitracin; Cadaverine; D-Lombricine; 5-Oxo-D-proline; D-Phenylalanine; N-Phospho-D-lombricine; 6-Amino-2-oxohexanoate; 2-Amino-4-oxopentanoic acid; cis-4-Hydroxy-D-proline; 1-Pyrroline-2-carboxylate; 5-Guanidino-2-oxopentanoate; 5-D-Glutamyl-D-glutamyl-peptide; (2R,4S)-2,4-Diaminopentanoate; O-D-Alanyl-poly(ribitol phosphate); 1-Pyrroline-4-hydroxy-2-carboxylate; D-Alanyl-alanyl-poly(glycerolphosphate); (2R,5S)-2,5-Diaminohexanoate; N-Acetyl-D-phenylalanine; 2-Amino-5-oxohexanoate; Linatine; 2-Oxo-4-hydroxy-5-aminovalerate; Pyrrole-2-carboxylate; D-Histidine; Staphylopine; (2S)-2-Amino-4-{[(1R)-1-carboxy-2-(1H-imidazol-4-yl)ethyl]amino}butanoate; N-Acetyl-D-glutamate

[Related pathways]
  Glycolysis / Gluconeogenesis; Citrate cycle (TCA cycle); Alanine, aspartate and glutamate metabolism; Glycine, serine and threonine metabolism; Cysteine and methionine metabolism; Lysine biosynthesis; Lysine degradation; Arginine and proline metabolism; Histidine metabolism; Phenylalanine metabolism; Peptidoglycan biosynthesis; Pyruvate metabolism
